A KEGG organism pathway
Organism: Neisseria arctica (Prokaryotes > Bacteria > Betaproteobacteria > Neisseria)
Projected from a reference pathway through KEGG orthologs, so not all of it need apply to this organism.

Reaction sequence 1:
Step 1: beta-D-Glucose 6-phosphate => D-Glucono-1,5-lactone 6-phosphate. beta-D-Glucose 6-phosphate + NADP+ <=> D-Glucono-1,5-lactone 6-phosphate + NADPH + H+ (R02736, EC 1.1.1.363, 1.1.1.49). Catalysed by glucose-6-phosphate 1-dehydrogenase: zwf (LVJ86_09085). Alternatively: beta-D-Glucose 6-phosphate + NAD+ <=> D-Glucono-1,5-lactone 6-phosphate + NADH + H+ (R10907, EC 1.1.1.363). Catalysed by glucose-6-phosphate 1-dehydrogenase: zwf.
Step 2: D-Glucono-1,5-lactone 6-phosphate => 6-Phospho-D-gluconate. D-Glucono-1,5-lactone 6-phosphate + H2O <=> 6-Phospho-D-gluconate (R02035, EC 3.1.1.31). Catalysed by 6-phosphogluconolactonase: pgl (LVJ86_09090).
Step 3: 6-Phospho-D-gluconate => D-Ribulose 5-phosphate. 6-Phospho-D-gluconate + NADP+ <=> D-Ribulose 5-phosphate + CO2 + NADPH + H+ (R01528, EC 1.1.1.44). Catalysed by 6-phosphogluconate dehydrogenase: gnd (LVJ86_11010). Alternatively: 6-Phospho-D-gluconate + NAD+ <=> D-Ribulose 5-phosphate + CO2 + NADH + H+ (R10221, EC 1.1.1.343). Catalysed by 6-phosphogluconate dehydrogenase: gnd.
Step 4: D-Ribulose 5-phosphate <=> D-Xylulose 5-phosphate (R01529, EC 5.1.3.1). Catalysed by ribulose-phosphate 3-epimerase: rpe (LVJ86_04125).
Step 5: From the product of step 3: D-Ribulose 5-phosphate <=> D-Ribose 5-phosphate. D-Ribose 5-phosphate <=> D-Ribulose 5-phosphate (R01056, EC 5.3.1.6). Catalysed by ribose 5-phosphate isomerase A: rpiA (LVJ86_02920).
Step 6: D-Ribose 5-phosphate + D-Xylulose 5-phosphate <=> Sedoheptulose 7-phosphate + D-Glyceraldehyde 3-phosphate. Sedoheptulose 7-phosphate + D-Glyceraldehyde 3-phosphate <=> D-Ribose 5-phosphate + D-Xylulose 5-phosphate (R01641, EC 2.2.1.1). Catalysed by transketolase: tkt (LVJ86_08270).
Step 7: Sedoheptulose 7-phosphate + D-Glyceraldehyde 3-phosphate <=> D-Erythrose 4-phosphate + D-Fructose 6-phosphate (R08575, EC 2.2.1.2). Catalysed by transaldolase: tal (LVJ86_01740).
Step 8: D-Erythrose 4-phosphate + D-Xylulose 5-phosphate <=> D-Fructose 6-phosphate + D-Glyceraldehyde 3-phosphate. D-Fructose 6-phosphate + D-Glyceraldehyde 3-phosphate <=> D-Erythrose 4-phosphate + D-Xylulose 5-phosphate (R01067, EC 2.2.1.1). Catalysed by transketolase: tkt.
Step 9: D-Fructose 6-phosphate <=> alpha-D-Glucose 6-phosphate. alpha-D-Glucose 6-phosphate <=> D-Fructose 6-phosphate (R13199, EC 5.3.1.9). Catalysed by glucose-6-phosphate isomerase: pgi (LVJ86_09105), pgi (LVJ86_10760).
Step 10: alpha-D-Glucose 6-phosphate <=> beta-D-Glucose 6-phosphate (R02739, EC 5.3.1.9). Catalysed by glucose-6-phosphate isomerase: pgi.

Reaction sequence 2:
Step 1: Acetyl-CoA + Oxaloacetate <=> Citrate. Citrate + CoA <=> Acetyl-CoA + H2O + Oxaloacetate (R00351, EC 2.3.3.1, 2.3.3.5). Catalysed by citrate synthase: gltA (LVJ86_04075); 2-methylcitrate synthase: prpC (LVJ86_01445).
Step 2: Citrate => Isocitrate. Citrate <=> cis-Aconitate + H2O (R01325, EC 4.2.1.3). Catalysed by aconitate hydratase 2 / 2-methylisocitrate dehydratase: acnB (LVJ86_01620). Then: Isocitrate <=> cis-Aconitate + H2O (R01900, EC 4.2.1.3). Catalysed by aconitate hydratase 2 / 2-methylisocitrate dehydratase: acnB. Alternatively: Citrate <=> Isocitrate (R01324, EC 4.2.1.3). Catalysed by aconitate hydratase 2 / 2-methylisocitrate dehydratase: acnB.
Step 3: Isocitrate => 2-Oxoglutarate. Isocitrate + NADP+ <=> Oxalosuccinate + NADPH + H+ (R01899, EC 1.1.1.42). Catalysed by isocitrate dehydrogenase: icd (LVJ86_06585). Then: Oxalosuccinate <=> 2-Oxoglutarate + CO2 (R00268, EC 1.1.1.42). Catalysed by isocitrate dehydrogenase: icd. Alternatively: Isocitrate + NADP+ <=> 2-Oxoglutarate + CO2 + NADPH + H+ (R00267, EC 1.1.1.42). Catalysed by isocitrate dehydrogenase: icd.
Step 4: 2-Oxoglutarate + Enzyme N6-(lipoyl)lysine => [Dihydrolipoyllysine-residue succinyltransferase] S-succinyldihydrolipoyllysine. 2-Oxoglutarate + Thiamin diphosphate <=> 3-Carboxy-1-hydroxypropyl-ThPP + CO2 (R00621, EC 1.2.4.2). Catalysed by 2-oxoglutarate dehydrogenase E1 component: LVJ86_04080. Then: 3-Carboxy-1-hydroxypropyl-ThPP + Enzyme N6-(lipoyl)lysine <=> [Dihydrolipoyllysine-residue succinyltransferase] S-succinyldihydrolipoyllysine + Thiamin diphosphate (R03316, EC 1.2.4.2). Catalysed by 2-oxoglutarate dehydrogenase E1 component: LVJ86_04080. Alternatively: 2-Oxoglutarate + Enzyme N6-(lipoyl)lysine <=> [Dihydrolipoyllysine-residue succinyltransferase] S-succinyldihydrolipoyllysine + CO2 (R01700, EC 1.2.4.2). Catalysed by 2-oxoglutarate dehydrogenase E1 component: LVJ86_04080.
Step 5: [Dihydrolipoyllysine-residue succinyltransferase] S-succinyldihydrolipoyllysine => Succinyl-CoA + Enzyme N6-(dihydrolipoyl)lysine. Succinyl-CoA + Enzyme N6-(dihydrolipoyl)lysine <=> CoA + [Dihydrolipoyllysine-residue succinyltransferase] S-succinyldihydrolipoyllysine (R02570, EC 2.3.1.61). Catalysed by 2-oxoglutarate dehydrogenase E2 component (dihydrolipoamide succinyltransferase): odhB (LVJ86_04085).
Step 6: Enzyme N6-(dihydrolipoyl)lysine => Enzyme N6-(lipoyl)lysine. Enzyme N6-(dihydrolipoyl)lysine + NAD+ <=> Enzyme N6-(lipoyl)lysine + NADH + H+ (R07618, EC 1.8.1.4). Catalysed by dihydrolipoyl dehydrogenase: LVJ86_02675, lpdA (LVJ86_04095), lpdA (LVJ86_05120).
Step 7: Succinyl-CoA <=> Succinate. Succinyl-CoA + Acetate <=> Acetyl-CoA + Succinate (R10343, EC 2.8.3.18). Catalysed by succinyl-CoA:acetate CoA-transferase: LVJ86_02420.
Step 8: Succinate <=> Fumarate. Quinone + Succinate <=> Hydroquinone + Fumarate (R02164, EC 1.3.5.1). Catalysed by succinate dehydrogenase flavoprotein subunit: sdhA (LVJ86_04060); succinate dehydrogenase iron-sulfur subunit: LVJ86_04065; succinate dehydrogenase cytochrome b subunit: sdhC (LVJ86_04050); succinate dehydrogenase membrane anchor subunit: sdhD (LVJ86_04055).
Step 9: Fumarate <=> (S)-Malate. (S)-Malate <=> Fumarate + H2O (R01082, EC 4.2.1.2). Catalysed by fumarate hydratase, class I: LVJ86_09600.
Step 10: (S)-Malate <=> Oxaloacetate. (S)-Malate + NAD+ <=> Oxaloacetate + NADH + H+ (R00342, EC 1.1.1.37). Catalysed by malate dehydrogenase: LVJ86_04865.

Reaction sequence 3:
Step 1: Glycerone phosphate <=> D-Glyceraldehyde 3-phosphate. D-Glyceraldehyde 3-phosphate <=> Glycerone phosphate (R01015, EC 5.3.1.1). Catalysed by triosephosphate isomerase (TIM): tpiA (LVJ86_09010).
Step 2: D-Glyceraldehyde 3-phosphate <=> 3-Phospho-D-glyceroyl phosphate. D-Glyceraldehyde 3-phosphate + Orthophosphate + NAD+ <=> 3-Phospho-D-glyceroyl phosphate + NADH + H+ (R01061, EC 1.2.1.12). Catalysed by glyceraldehyde 3-phosphate dehydrogenase (phosphorylating): gap (LVJ86_00020), gap (LVJ86_02890).
Step 3: 3-Phospho-D-glyceroyl phosphate <=> 3-Phospho-D-glycerate. ATP + 3-Phospho-D-glycerate <=> ADP + 3-Phospho-D-glyceroyl phosphate (R01512, EC 2.7.2.3). Catalysed by phosphoglycerate kinase: LVJ86_10040.
Step 4: 3-Phospho-D-glycerate <=> 2-Phospho-D-glycerate. 2-Phospho-D-glycerate <=> 3-Phospho-D-glycerate (R01518, EC 5.4.2.11). Catalysed by 2,3-bisphosphoglycerate-dependent phosphoglycerate mutase: LVJ86_10245.
Step 5: 2-Phospho-D-glycerate <=> Phosphoenolpyruvate. 2-Phospho-D-glycerate <=> Phosphoenolpyruvate + H2O (R00658, EC 4.2.1.11). Catalysed by enolase 1/2/3: eno (LVJ86_02225).
Step 6: Phosphoenolpyruvate => Pyruvate. ATP + Pyruvate <=> ADP + Phosphoenolpyruvate (R00200, EC 2.7.1.40). Catalysed by pyruvate kinase: pyk (LVJ86_00980).

Reaction sequence 4:
Step 1: Oxaloacetate + Propanoyl-CoA <=> 2-Methylcitrate. 2-Methylcitrate + CoA <=> Propanoyl-CoA + Oxaloacetate + H2O (R00931, EC 2.3.3.5). Catalysed by 2-methylcitrate synthase: prpC.
Step 2: 2-Methylcitrate => 2-Methyl-trans-aconitate. 2-Methylcitrate <=> 2-Methyl-trans-aconitate + H2O (R11263, EC 4.2.1.117). Catalysed by 2-methylcitrate dehydratase (2-methyl-trans-aconitate forming): acnD (LVJ86_01440).
Step 3: 2-Methyl-trans-aconitate <=> (Z)-But-2-ene-1,2,3-tricarboxylate (R11264, EC 5.3.3.-). Catalysed by 2-methylaconitate isomerase: prpF (LVJ86_01810).
Step 4: (Z)-But-2-ene-1,2,3-tricarboxylate <=> (2S,3R)-3-Hydroxybutane-1,2,3-tricarboxylate. (2S,3R)-3-Hydroxybutane-1,2,3-tricarboxylate <=> (Z)-But-2-ene-1,2,3-tricarboxylate + H2O (R04425, EC 4.2.1.99). Catalysed by aconitate hydratase 2 / 2-methylisocitrate dehydratase: acnB.
Step 5: (2S,3R)-3-Hydroxybutane-1,2,3-tricarboxylate <=> Succinate. (2S,3R)-3-Hydroxybutane-1,2,3-tricarboxylate <=> Pyruvate + Succinate (R00409, EC 4.1.3.30). Catalysed by isocitrate/methylisocitrate lyase: LVJ86_01180; methylisocitrate lyase: prpB (LVJ86_01450).
Step 6: Succinate <=> Fumarate. Reaction R02164 (sdhA, LVJ86_04065, sdhC, sdhD), as in step 8 of reaction sequence 2.
Step 7: Fumarate <=> (S)-Malate. Reaction R01082 (LVJ86_09600), as in step 9 of reaction sequence 2.
Step 8: (S)-Malate <=> Oxaloacetate. Reaction R00342 (LVJ86_04865), as in step 10 of reaction sequence 2.

Reaction sequence 5:
Step 1: Acetyl-CoA + Oxaloacetate <=> Citrate. Reaction R00351 (gltA, prpC), as in step 1 of reaction sequence 2.
Step 2: Citrate => cis-Aconitate. Reaction R01325 (acnB), as in step 2 of reaction sequence 2.
Step 3: cis-Aconitate => Isocitrate. Reaction R01900 (acnB), as in step 2 of reaction sequence 2.
Step 4: Isocitrate => Glyoxylate. Isocitrate <=> Succinate + Glyoxylate (R00479, EC 4.1.3.1). Catalysed by isocitrate/methylisocitrate lyase: LVJ86_01180.
Step 5: Acetyl-CoA + Glyoxylate <=> (S)-Malate. (S)-Malate + CoA <=> Acetyl-CoA + H2O + Glyoxylate (R00472, EC 2.3.3.9). Catalysed by malate synthase: LVJ86_07690.
Step 6: (S)-Malate <=> Oxaloacetate. Reaction R00342 (LVJ86_04865), as in step 10 of reaction sequence 2.

Reaction sequence 6:
Step 1: beta-D-Glucose 6-phosphate => D-Glucono-1,5-lactone 6-phosphate. Reaction R02736 (zwf), as in step 1 of reaction sequence 1.
Step 2: D-Glucono-1,5-lactone 6-phosphate => 6-Phospho-D-gluconate. Reaction R02035 (pgl), as in step 2 of reaction sequence 1.
Step 3: 6-Phospho-D-gluconate => 2-Dehydro-3-deoxy-6-phospho-D-gluconate. 6-Phospho-D-gluconate <=> 2-Dehydro-3-deoxy-6-phospho-D-gluconate + H2O (R02036, EC 4.2.1.12). Catalysed by phosphogluconate dehydratase: edd (LVJ86_09080).
Step 4: 2-Dehydro-3-deoxy-6-phospho-D-gluconate <=> D-Glyceraldehyde 3-phosphate + Pyruvate (R05605, EC 4.1.2.14). Catalysed by 2-dehydro-3-deoxyphosphogluconate aldolase / (4S)-4-hydroxy-2-oxoglutarate aldolase: LVJ86_09075.

Reaction sequence 7:
Step 1: Glycine + Lipoylprotein <=> [Protein]-S8-aminomethyldihydrolipoyllysine + CO2 (R03425, EC 1.4.4.2). Catalysed by glycine cleavage system P protein (glycine dehydrogenase): gcvP (LVJ86_09145).
Step 2: [Protein]-S8-aminomethyldihydrolipoyllysine + Tetrahydrofolate <=> Dihydrolipoylprotein + 5,10-Methylenetetrahydrofolate + Ammonia (R04125, EC 2.1.2.10). Catalysed by glycine cleavage system T protein (aminomethyltransferase): gcvT (LVJ86_09175).
Step 3: Dihydrolipoylprotein => Lipoylprotein. Dihydrolipoylprotein + NAD+ <=> Lipoylprotein + NADH + H+ (R03815, EC 1.8.1.4). Catalysed by dihydrolipoyl dehydrogenase: LVJ86_02675, lpdA.
Step 4: From the substrate of step 2: Glycine + Tetrahydrofolate => Ammonia + 5,10-Methylenetetrahydrofolate. Glycine + Tetrahydrofolate + NAD+ <=> 5,10-Methylenetetrahydrofolate + Ammonia + CO2 + NADH + H+ (R01221, EC 1.4.1.27). Catalysed by glycine cleavage system P protein (glycine dehydrogenase): gcvP; dihydrolipoyl dehydrogenase: LVJ86_02675, lpdA; glycine cleavage system T protein (aminomethyltransferase): gcvT; glycine cleavage system H protein: gcvH (LVJ86_09165).

Reaction sequence 8:
Step 1: L-Serine => O-Acetyl-L-serine. L-Serine + Acetyl-CoA <=> O-Acetyl-L-serine + CoA (R00586, EC 2.3.1.30). Catalysed by serine O-acetyltransferase: cysE (LVJ86_08600).
Step 2: O-Acetyl-L-serine + Hydrogen sulfide => L-Cysteine. O-Acetyl-L-serine + Hydrogen sulfide <=> L-Cysteine + Acetate (R00897, EC 2.5.1.47). Catalysed by cysteine synthase: cysK (LVJ86_07560).

Reaction sequence 9:
Step 1: Acetyl-CoA <=> Acetyl phosphate. Acetyl-CoA + Orthophosphate <=> CoA + Acetyl phosphate (R00230, EC 2.3.1.8). Catalysed by phosphate acetyltransferase: pta (LVJ86_04110).
Step 2: Acetyl phosphate <=> Acetate. ATP + Acetate <=> ADP + Acetyl phosphate (R00315, EC 2.7.2.1). Catalysed by acetate kinase: LVJ86_01805, LVJ86_03415.

Reaction sequence 10 (genes listed for only part of it):
Step 1: CO2 + D-Ribulose 1,5-bisphosphate => 3-Phospho-D-glycerate. Reaction R00024. No gene is listed for this step.
Step 2: 3-Phospho-D-glycerate <=> 3-Phospho-D-glyceroyl phosphate. Reaction R01512 (LVJ86_10040), as in step 3 of reaction sequence 3.
Step 3: 3-Phospho-D-glyceroyl phosphate <=> D-Glyceraldehyde 3-phosphate. Reaction R01061 (gap), as in step 2 of reaction sequence 3.
Step 4: D-Glyceraldehyde 3-phosphate <=> Glycerone phosphate. Reaction R01015 (tpiA), as in step 1 of reaction sequence 3.
Step 5: D-Glyceraldehyde 3-phosphate + Glycerone phosphate <=> D-Fructose 1,6-bisphosphate. D-Fructose 1,6-bisphosphate <=> Glycerone phosphate + D-Glyceraldehyde 3-phosphate (R01068, EC 4.1.2.13). Catalysed by fructose-bisphosphate aldolase, class II: fba (LVJ86_09690).
Step 6: D-Fructose 1,6-bisphosphate => D-Fructose 6-phosphate. D-Fructose 1,6-bisphosphate + H2O <=> D-Fructose 6-phosphate + Orthophosphate (R00762, EC 3.1.3.11). Catalysed by fructose-1,6-bisphosphatase I: LVJ86_04665.
Step 7: D-Fructose 6-phosphate + D-Glyceraldehyde 3-phosphate <=> D-Erythrose 4-phosphate + D-Xylulose 5-phosphate. Reaction R01067 (tkt), as in step 8 of reaction sequence 1.
Step 8: D-Erythrose 4-phosphate + Glycerone phosphate => Sedoheptulose 1,7-bisphosphate. Sedoheptulose 1,7-bisphosphate <=> Glycerone phosphate + D-Erythrose 4-phosphate (R01829, EC 4.1.2.13). Catalysed by fructose-bisphosphate aldolase, class II: fba.
Step 9: From the product of step 7: D-Erythrose 4-phosphate + D-Fructose 6-phosphate <=> Sedoheptulose 7-phosphate + D-Glyceraldehyde 3-phosphate. Reaction R08575 (tal), as in step 7 of reaction sequence 1.
Step 10: From the product of step 8: Sedoheptulose 1,7-bisphosphate => Sedoheptulose 7-phosphate. Reaction R01845. No gene is listed for this step.
Step 11: Sedoheptulose 7-phosphate + D-Glyceraldehyde 3-phosphate <=> D-Ribose 5-phosphate + D-Xylulose 5-phosphate. Reaction R01641 (tkt), as in step 6 of reaction sequence 1.
Step 12: D-Ribose 5-phosphate <=> D-Ribulose 5-phosphate. Reaction R01056 (rpiA), as in step 5 of reaction sequence 1.
Step 13: From the product of step 11: D-Xylulose 5-phosphate <=> D-Ribulose 5-phosphate. Reaction R01529 (rpe), as in step 4 of reaction sequence 1.
Step 14: D-Ribulose 5-phosphate => D-Ribulose 1,5-bisphosphate. Reaction R01523. No gene is listed for this step.

Reaction sequence 11 (genes listed for only part of it):
Step 1: 3-Phospho-D-glycerate => 3-Phosphonooxypyruvate. Reaction R01513. No gene is listed for this step.
Step 2: 3-Phosphonooxypyruvate => O-Phospho-L-serine. O-Phospho-L-serine + 2-Oxoglutarate <=> 3-Phosphonooxypyruvate + L-Glutamate (R04173, EC 2.6.1.52). Catalysed by phosphoserine aminotransferase: serC (LVJ86_01910).
Step 3: O-Phospho-L-serine => L-Serine. O-Phospho-L-serine + H2O <=> L-Serine + Orthophosphate (R00582, EC 3.1.3.3). Catalysed by phosphoserine phosphatase: serB (LVJ86_01860).

Further reactions:
  Acetyl-CoA => Malonyl-CoA. ATP + Acetyl-CoA + HCO3- <=> ADP + Orthophosphate + Malonyl-CoA (R00742, EC 6.4.1.2). Catalysed by acetyl-CoA carboxylase, biotin carboxylase subunit: accC (LVJ86_09675); acetyl-CoA carboxylase carboxyl transferase subunit alpha: LVJ86_07400; acetyl-CoA carboxylase carboxyl transferase subunit beta: accD (LVJ86_08965); acetyl-CoA carboxylase biotin carboxyl carrier protein: accB (LVJ86_09670).
  (S)-3-Hydroxybutanoyl-CoA <=> Acetoacetyl-CoA. (S)-3-Hydroxybutanoyl-CoA + NAD+ <=> Acetoacetyl-CoA + NADH + H+ (R01975, EC 1.1.1.35). Catalysed by 3-hydroxyacyl-CoA dehydrogenase: LVJ86_01405.
  Acetoacetyl-CoA <=> Acetyl-CoA. 2 Acetyl-CoA <=> CoA + Acetoacetyl-CoA (R00238, EC 2.3.1.9). Catalysed by acetyl-CoA C-acetyltransferase: LVJ86_04700.
  Pyruvate => Phosphoenolpyruvate. ATP + Pyruvate + H2O <=> AMP + Phosphoenolpyruvate + Orthophosphate (R00199, EC 2.7.9.2). Catalysed by pyruvate, water dikinase: ppsA (LVJ86_04655).
  alpha-D-Glucose => alpha-D-Glucose 6-phosphate. ATP + alpha-D-Glucose <=> ADP + alpha-D-Glucose 6-phosphate (R01786, EC 2.7.1.2). Catalysed by glucokinase: LVJ86_09095.
  Hydrogen peroxide => Oxygen. 2 Hydrogen peroxide <=> Oxygen + 2 H2O (R00009, EC 1.11.1.6). Catalysed by catalase: LVJ86_01610.
  Glycine => L-Serine. 5,10-Methylenetetrahydrofolate + Glycine + H2O <=> Tetrahydrofolate + L-Serine (R00945, EC 2.1.2.1). Catalysed by glycine hydroxymethyltransferase: LVJ86_06240.
  Hydroxypyruvate => D-Glycerate. D-Glycerate + NAD+ <=> Hydroxypyruvate + NADH + H+ (R01388, EC 1.1.1.29). Catalysed by glycerate dehydrogenase: LVJ86_10915.
  Formate + Tetrahydrofolate => 10-Formyltetrahydrofolate. Tetrahydrofolate + Formate + ATP <=> ADP + Orthophosphate + 10-Formyltetrahydrofolate (R00943, EC 6.3.4.3). Catalysed by formate--tetrahydrofolate ligase: LVJ86_00485.
  10-Formyltetrahydrofolate => 5,10-Methenyltetrahydrofolate. 5,10-Methenyltetrahydrofolate + H2O <=> 10-Formyltetrahydrofolate + H+ (R01655, EC 3.5.4.9). Catalysed by methylenetetrahydrofolate dehydrogenase (NADP+) / methenyltetrahydrofolate cyclohydrolase: folD (LVJ86_09980).
  5,10-Methenyltetrahydrofolate => 5,10-Methylenetetrahydrofolate. 5,10-Methylenetetrahydrofolate + NADP+ <=> 5,10-Methenyltetrahydrofolate + NADPH (R01220, EC 1.5.1.5). Catalysed by methylenetetrahydrofolate dehydrogenase (NADP+) / methenyltetrahydrofolate cyclohydrolase: folD.
  5,10-Methylenetetrahydrofolate => 5-Methyltetrahydrofolate. 5-Methyltetrahydrofolate + NAD+ <=> 5,10-Methylenetetrahydrofolate + NADH + H+ (R07168, EC 1.5.1.54). Catalysed by methylenetetrahydrofolate reductase (NADH): metF (LVJ86_09535).
  (S)-Malate <=> Pyruvate + CO2. (S)-Malate + NADP+ <=> Pyruvate + CO2 + NADPH + H+ (R00216, EC 1.1.1.40). Catalysed by malate dehydrogenase (oxaloacetate-decarboxylating)(NADP+): LVJ86_02360.
  D-Ribose 5-phosphate <=> 5-Phospho-alpha-D-ribose 1-diphosphate. ATP + D-Ribose 5-phosphate <=> AMP + 5-Phospho-alpha-D-ribose 1-diphosphate (R01049, EC 2.7.6.1). Catalysed by ribose-phosphate pyrophosphokinase: LVJ86_08200.
  Pyruvate => Acetyl-CoA. Pyruvate + CoA + NAD+ <=> Acetyl-CoA + CO2 + NADH + H+ (R00209, EC 1.2.1.104). Catalysed by pyruvate dehydrogenase E1 component: aceE (LVJ86_05110); dihydrolipoyl dehydrogenase: LVJ86_02675, lpdA; pyruvate dehydrogenase E2 component (dihydrolipoyllysine-residue acetyltransferase): aceF (LVJ86_05115).
  2-Oxoglutarate => Succinyl-CoA. 2-Oxoglutarate + CoA + NAD+ <=> Succinyl-CoA + CO2 + NADH + H+ (R08549, EC 1.2.1.105). Catalysed by 2-oxoglutarate dehydrogenase E1 component: LVJ86_04080; dihydrolipoyl dehydrogenase: LVJ86_02675, lpdA; 2-oxoglutarate dehydrogenase E2 component (dihydrolipoamide succinyltransferase): odhB.
  alpha-D-Glucose 6-phosphate <=> beta-D-Fructose 6-phosphate (R02740, EC 5.3.1.9). Catalysed by glucose-6-phosphate isomerase: pgi.
  L-Serine => Ammonia + Pyruvate. L-Serine <=> Pyruvate + Ammonia (R00220, EC 4.3.1.17, 4.3.1.19). Catalysed by L-serine dehydratase: LVJ86_10445; threonine dehydratase: ilvA (LVJ86_07530).
  Formate => CO2. Formate + NAD+ <=> H+ + CO2 + NADH (R00519, EC 1.17.1.9). Catalysed by formate dehydrogenase major subunit: fdnG (LVJ86_07670); formate dehydrogenase iron-sulfur subunit: fdxH (LVJ86_07665); formate dehydrogenase subunit gamma: LVJ86_07660.
  D-Gluconic acid => 6-Phospho-D-gluconate. ATP + D-Gluconic acid <=> ADP + 6-Phospho-D-gluconate (R01737, EC 2.7.1.12). Catalysed by gluconokinase: LVJ86_10570.
  Formaldehyde => Formate. S-Formylglutathione + H2O <=> Formate + Glutathione (R00527, EC 3.1.2.12). Catalysed by S-formylglutathione hydrolase: fghA (LVJ86_05000).
  Formaldehyde => Formate. S-(Hydroxymethyl)glutathione + NAD+ <=> S-Formylglutathione + NADH + H+ (R06983, EC 1.1.1.284). Catalysed by S-(hydroxymethyl)glutathione dehydrogenase / alcohol dehydrogenase: LVJ86_07880.

The pathway described above: Carbon metabolism - Neisseria arctica
KEGG pathway naw01200
Class: Pathway map

Carbon metabolism is the most basic aspect of life. This map presents an overall view of central carbon metabolism, where the number of carbons is shown for each compound denoted by a circle, excluding a cofactor (CoA, CoM, THF, or THMPT) that is replaced by an asterisk. The map contains carbon utilization pathways of glycolysis (map00010), pentose phosphate pathway (map00030), and citrate cycle (map00020), and six known carbon fixation pathways (map00710 and map00720) as well as some pathways of methane metabolism (map00680). The six carbon fixation pathways are: (1) reductive pentose phosphate cycle (Calvin cycle) in plants and cyanobacteria that perform oxygenic photosynthesis, (2) reductive citrate cycle in photosynthetic green sulfur bacteria and some chemolithoautotrophs, (3) 3-hydroxypropionate bi-cycle in photosynthetic green nonsulfur bacteria, two variants of 4-hydroxybutyrate pathways in Crenarchaeota called (4) hydroxypropionate-hydroxybutyrate cycle and (5) dicarboxylate-hydroxybutyrate cycle, and (6) reductive acetyl-CoA pathway in methanogenic bacteria.

Modules complete in this genome:
  Cysteine biosynthesis, serine => cysteine (M00021)
  Citrate cycle, first carbon oxidation, oxaloacetate => 2-oxoglutarate (M00010)
  Citrate cycle, second carbon oxidation, 2-oxoglutarate => oxaloacetate (M00011)
  Glyoxylate cycle (M00012)
  Glycolysis, core module involving three-carbon compounds (M00002)
  Pentose phosphate pathway (Pentose phosphate cycle) (M00004)
  PRPP biosynthesis, ribose-5P => PRPP (M00005)
  Pentose phosphate pathway, oxidative phase, glucose-6P => ribulose-5P (M00006)
  Pentose phosphate pathway, non-oxidative phase, fructose-6P => ribose-5P (M00007)
  Entner-Doudoroff pathway, glucose-6P => glyceraldehyde-3P + pyruvate (M00008)
  Citrate cycle (TCA cycle, Krebs cycle) (M00009)
  Glycine cleavage system (M00621)
  Phosphate acetyltransferase-acetate kinase pathway, acetyl-CoA => acetate (M00579)
  Pyruvate oxidation, pyruvate => acetyl-CoA (M00307)
  Methylcitrate cycle (M00982)
